Streptomycin biosynthesis in an organism or community that the file does not name
Subsystem of model_aferrooxidans_v4_clone (jcapels/boimmg), a genome-scale metabolic model of an organism or community that the file does not name. It holds 6 reactions and 7 genes.

- D-Glucose 1-phosphate + dTTP ⇌ Diphosphate + dTDP-glucose in the inside. dTTP + D-Glucose 1-phosphate <=> Diphosphate + dTDP-glucose (EC 2.7.7.24), encoded by AFER_RS03770.
- dTDP-glucose → H2O + dTDP-4-oxo-6-deoxy-D-glucose in the inside. dTDP-glucose => dTDP-4-oxo-6-deoxy-D-glucose + H2O (EC 4.2.1.46), encoded by AFER_RS03775.
- dTDP-4-oxo-6-deoxy-D-glucose ⇌ dTDP-4-dehydro-beta-L-rhamnose in the inside. dTDP-4-oxo-6-deoxy-D-glucose <=> dTDP-4-dehydro-beta-L-rhamnose (EC 5.1.3.13), encoded by AFER_RS02755.
- ATP + D-Glucose ⇌ D-Glucose 6-phosphate + ADP in the inside. ATP + D-Glucose <=> ADP + D-Glucose 6-phosphate (EC 2.7.1.1, 2.7.1.2), encoded by AFER_RS02555.
- D-Glucose 6-phosphate ⇌ 1D-myo-Inositol 3-phosphate in the inside. D-Glucose 6-phosphate <=> 1D-myo-Inositol 3-phosphate (EC 5.5.1.4), encoded by AFER_RS00185.
- H2O + 1D-myo-Inositol 3-phosphate → myo-Inositol + Orthophosphate in the inside. 1D-myo-Inositol 3-phosphate + H2O => myo-Inositol + Orthophosphate (EC 3.1.3.25), encoded by AFER_RS10830 or AFER_RS03310.